Drug metabolism in Escherichia coli O26 H11 str CVM10030
Subsystem of AGORA2 Escherichia coli O26 H11 str CVM10030, a genome-scale metabolic model of Escherichia coli O26 H11 str CVM10030, version 2.01. It holds 183 reactions and 3 genes.

1. 1-hydroxy S-ibuprofen beta-glucuronidase
   1-hydroxy S-ibuprofen-glucuronide + H2O => 1-hydroxy S-ibuprofen + D-glucuronate + H+  (cytosol)
   Genes: 1165952.3.3723_56.peg

2. 1-OH-midazolam-glucuronide beta-glucuronidase
   1-OH-midazolam-glucuronide + H2O => 1-OH-midazolam + D-glucuronate  (cytosol)
   Genes: 1165952.3.3723_56.peg

3. 2-hydroxy-atorvastatin-acyl-glucuronide beta-glucuronidase
   2-hydroxy-atorvastatin-acyl-glucuronide + H2O => 2-hydroxy-atorvastatin-acid / ortho-hydroxy-atorvastatin acid + D-glucuronate + H+  (cytosol)
   Genes: 1165952.3.3723_56.peg

4. 2-hydroxy-atorvastatin-lactone-glucuronide beta-glucuronidase
   2-hydroxy-atorvastatin-lactone-glucuronide + H2O => 2-hydroxy-atorvastatin-lactone / ortho-hydroxy-atorvastatin lactone + D-glucuronate  (cytosol)
   Genes: 1165952.3.3723_56.peg

5. 2-hydroxy-S-ibuprofen beta-glucuronidase
   2-hydroxy S-ibuprofen-glucuronide + H2O => 2-hydroxy-S-ibuprofen + D-glucuronate + H+  (cytosol)
   Genes: 1165952.3.3723_56.peg

6. 2-Hydroxy Carbamazepine Glucuronide beta-glucuronidase
   2-Hydroxy Carbamazepine Glucuronide + H2O => 2-Hydroxycarbamazepine + D-glucuronate  (cytosol)
   Genes: 1165952.3.3723_56.peg

7. 2-Hydroxymetronidazole Glucuronide beta-glucuronidase
   2-Hydroxymetronidazole Glucuronide + H2O => 2-Hydroxymetronidazole + D-glucuronate  (cytosol)
   Genes: 1165952.3.3723_56.peg

8. 3-hydroxy S-ibuprofen beta-glucuronidase
   3-hydroxy S-ibuprofen-glucuronide + H2O => 3-hydroxy S-ibuprofen + D-glucuronate + H+  (cytosol)
   Genes: 1165952.3.3723_56.peg

9. 3-Hydroxy Carbamazepine Glucuronide beta-glucuronidase
   3-Hydroxy Carbamazepine Glucuronide + H2O => 3-Hydroxycarbamazepine + D-glucuronate  (cytosol)
   Genes: 1165952.3.3723_56.peg

10. 3-Hydroxydesloratadine Glucuronide beta-glucuronidase
   3-Hydroxydesloratadine Glucuronide + H2O => 3-Hydroxydesloratadine + D-glucuronate  (cytosol)
   Genes: 1165952.3.3723_56.peg

11. 3-Hydroxy N-Desethylamiodarone Glucuronide (3-Hydroxy_MDEA_Glc) (M15) beta-glucuronidase
   3-Hydroxy N-Desethylamiodarone Glucuronide (3-Hydroxy_MDEA_Glc) (M15) + H2O => 3-Hydroxy N-Desethylamiodarone (3-Hydroxy_MDEA) (M8) + D-glucuronate  (cytosol)
   Genes: 1165952.3.3723_56.peg

12. 3-Hydroxymorphinan O-Glucuronide beta-glucuronidase
   3-Hydroxymorphinan O-Glucuronide + H2O => 3-Hydroxymorphinan + D-glucuronate  (cytosol)
   Genes: 1165952.3.3723_56.peg

13. 4-Dehydroxytempol 1-O-Glucuronide beta-glucuronidase
   4-Dehydroxytempol 1-O-Glucuronide + H2O => 4-Dehydroxytempol + D-glucuronate + H+  (cytosol)
   Genes: 1165952.3.3723_56.peg

14. 4-OH-midazolam-glucuronide beta-glucuronidase
   4-OH-midazolam-glucuronide + H2O => 4-OH-midazolam + D-glucuronate  (cytosol)
   Genes: 1165952.3.3723_56.peg

15. 4-Hydroxydiclofenac Glucuronide beta-glucuronidase
   4-Hydroxydiclofenac Glucuronide + H2O => 4-Hydroxydiclofenac + D-glucuronate + H+  (cytosol)
   Genes: 1165952.3.3723_56.peg

16. 4-Hydroxybenzyl Ketoprofen Glucuronide beta-glucuronidase
   4-Hydroxybenzyl Ketoprofen Glucuronide + H2O => 4-Hydroxybenzyl Ketoprofen + D-glucuronate + H+  (cytosol)
   Genes: 1165952.3.3723_56.peg

17. 4-Hydroxy Levamisole Glucuronide beta-glucuronidase
   4-Hydroxy Levamisole Glucuronide + H2O => 4-Hydroxy Levamisole (M1) + D-glucuronate  (cytosol)
   Genes: 1165952.3.3723_56.peg

18. 4-Hydroxymethamphetamine Glucuronide beta-glucuronidase
   4-Hydroxymethamphetamine Glucuronide + H2O => 4-Hydroxymethamphetamine + D-glucuronate + H+  (cytosol)
   Genes: 1165952.3.3723_56.peg

19. 4-Hydroxypropranolol Glucuronide beta-glucuronidase
   4-Hydroxypropranolol Glucuronide + H2O => 4-Hydroxypropanolol + D-glucuronate  (cytosol)
   Genes: 1165952.3.3723_56.peg

20. 4-Hydroxy Triazolam Glucuronide beta-glucuronidase
   4-Hydroxy Triazolam Glucuronide + H2O => 4-Hydroxytriazolam + D-glucuronate  (cytosol)
   Genes: 1165952.3.3723_56.peg

21. 4-Hydroxyvoriconazole Glucuronide beta-glucuronidase
   4-Hydroxyvoriconazole Glucuronide + H2O => 4-Hydroxyvoriconazole + D-glucuronate + H+  (cytosol)
   Genes: 1165952.3.3723_56.peg

22. Dihydrouracil Dehydrogenase (NADP) (5,6-dihydro-fluorouracil)
   5,6-Dihydro-5-fluorouracil + NADP+ <=> 5-Fluorouracil + H+ + NADPH  (cytosol)
   Genes: 1165952.3.2431_36.peg

23. 5-hydroxy-fluvastatin-glucuronide beta-glucuronidase
   5-hydroxy-fluvastatin-glucuronide + H2O => 5-hydroxy-fluvastatin + D-glucuronate  (cytosol)
   Genes: 1165952.3.3723_56.peg

24. 5-Hydroxy-Sulfapyridine-O-Glucuronide beta-glucuronidase
   5-Hydroxy-Sulfapyridine-O-Glucuronide + H2O => 5-Hydroxy-Sulfapyridine + D-glucuronate + H+  (cytosol)
   Genes: 1165952.3.3723_56.peg

25. 6-beta-OH-gliclazide-glucuronide beta-glucuronidase
   6-beta-OH-gliclazide-glucuronide + H2O => 6-beta-OH-gliclazide + D-glucuronate  (cytosol)
   Genes: 1165952.3.3723_56.peg

26. 6-hydroxy-fluvastatin-glucuronide beta-glucuronidase
   6-hydroxy-fluvastatin-glucuronide + H2O => 6-hydroxy-fluvastatin + D-glucuronate  (cytosol)
   Genes: 1165952.3.3723_56.peg

27. 7-beta-OH-gliclazide beta-glucuronidase
   7-beta-OH-gliclazide-glucuronide + H2O => 7-beta-OH-gliclazide + D-glucuronate  (cytosol)
   Genes: 1165952.3.3723_56.peg

28. 7-hydroxy-Efavirenz Glucuronide beta-glucuronidase
   7-hydroxy-Efavirenz Glucuronide + H2O => 7-hydroxy-Efavirenz + D-glucuronate + H+  (cytosol)
   Genes: 1165952.3.3723_56.peg

29. 8 14-Dihydroxyefavirenz Glucuronide beta-glucuronidase
   8,14-Dihydroxyefavirenz Glucuronide + H2O => 8,14-Dihydroxyefavirenz + D-glucuronate + H+  (cytosol)
   Genes: 1165952.3.3723_56.peg

30. 8-hydroxy-Efavirenz Glucuronide beta-glucuronidase
   8-hydroxy-Efavirenz Glucuronide + H2O => 8-hydroxy-Efavirenz + D-glucuronate + H+  (cytosol)
   Genes: 1165952.3.3723_56.peg

31. Acetaminophen glucuronide beta-glucuronidase
   Acetaminophen glucuronide + H2O => acetaminophen/ paracetamol + D-glucuronate  (cytosol)
   Genes: 1165952.3.3723_56.peg

32. Acetaminophen Glucuronide beta-glucuronidase
   Acetaminophen Glucuronide + H2O => acetaminophen/ paracetamol + D-glucuronate  (cytosol)
   Genes: 1165952.3.3723_56.peg

33. Acetyl 4-Aminobenzoylglycine Glucuronide beta-glucuronidase
   Acetyl 4-Aminobenzoylglycine Glucuronide + H2O => Acetyl 4-Aminobenzoylglycine + D-glucuronate  (cytosol)
   Genes: 1165952.3.3723_56.peg

34. Glycerone Phosphate Phosphohydrolase (Fostamatinib), periplasmatic
   O2 [periplasm] + R788 (Fostamatinib) [periplasm] => CO2 [periplasm] + H+ [cytosol] + phosphate [cytosol] + R406 [periplasm]

35. 4-Hydroxyalprazolam Glucuronide beta-glucuronidase
   4-Hydroxyalprazolam Glucuronide + H2O => 4-Hydroxyalprazolam + D-glucuronate  (cytosol)
   Genes: 1165952.3.3723_56.peg

36. Alpha-Hydroxyalprazolam Glucuronide beta-glucuronidase
   Alpha-Hydroxyalprazolam Glucuronide + H2O => Alpha-Hydroxyalprazolam + D-glucuronate  (cytosol)
   Genes: 1165952.3.3723_56.peg

37. Desmethylalfentanil Glucuronide (AM14 Glucuronide) beta-glucuronidase
   Desmethylalfentanil Glucuronide (AM14 Glucuronide) + H2O => Desmethylalfentanil (AM14) + D-glucuronate + H+  (cytosol)
   Genes: 1165952.3.3723_56.peg

38. AM1c-glucuronide (cyclosporine) beta-glucuronidase
   AM1c-glucuronide (cyclosporine) + H2O => AM1c (cyclosporine) + D-glucuronate  (cytosol)
   Genes: 1165952.3.3723_56.peg

39. N-(4-Hydroxyphenyl)Propanamide Glucuronide (AM5 Glucuronide) beta-glucuronidase
   N-(4-Hydroxyphenyl)Propanamide Glucuronide (AM5 Glucuronide) + H2O => N-(4-Hydroxyphenyl)Propanamide (AM5) + D-glucuronate + H+  (cytosol)
   Genes: 1165952.3.3723_56.peg

40. Desmethylnoralfentanil Glucuronide (AM6 Glucuronide) beta-glucuronidase
   Desmethylnoralfentanil Glucuronide (AM6 Glucuronide) + H2O => Desmethylnoralfentanil (AM6) + D-glucuronate + H+  (cytosol)
   Genes: 1165952.3.3723_56.peg

41. Carboxylamiodarone Glucuronide (M19) beta-glucuronidase
   Carboxylamiodarone Glucuronide (M19) + H2O => Carboxylamiodarone (M12) + D-glucuronate + H+  (cytosol)
   Genes: 1165952.3.3723_56.peg

42. Amiodarone Glucuronide (M16) beta-glucuronidase
   Amiodarone Glucuronide (M16) + H2O => Amiodarone + D-glucuronate + H+  (cytosol)
   Genes: 1165952.3.3723_56.peg

43. Amantadine M6 Glucuronide beta-glucuronidase
   Amantadine M6 Glucuronide + H2O => Oxidation Product Of M3 M6 + D-glucuronate  (cytosol)
   Genes: 1165952.3.3723_56.peg

44. 4-Aminobenzoylglycine Glucuronide beta-glucuronidase
   4-Aminobenzoylglycine Glucuronide + H2O => 4-Aminobenzoylglycine + D-glucuronate  (cytosol)
   Genes: 1165952.3.3723_56.peg

45. atorvastatin-acyl-glucuronide / G2 beta-glucuronidase
   atorvastatin-acyl-glucuronide / G2 => atorvastatin-lactone + D-glucuronate  (cytosol)
   Genes: 1165952.3.3723_56.peg

46. atorvastatin-ether-glucuronide -G1 beta-glucuronidase
   atorvastatin-ether-glucuronide -G1 + 2 H2O => atorvastatin-acid + 2 D-glucuronate  (cytosol)
   Genes: 1165952.3.3723_56.peg

47. atorvastatin-lactone-ether-glucuronide / G3 beta-glucuronidase
   atorvastatin-lactone-ether-glucuronide / G3 + H2O => atorvastatin-lactone + D-glucuronate  (cytosol)
   Genes: 1165952.3.3723_56.peg

48. Bis-(P-Hydroxy-Phenyl)-Pyridyl-2-Methane Glucuronide beta-glucuronidase
   Bis-(P-Hydroxy-Phenyl)-Pyridyl-2-Methane Glucuronide + H2O => (Bis-(P-Hydroxyphenyl)-Pyridyl-2-Methane + D-glucuronate + H+  (cytosol)
   Genes: 1165952.3.3723_56.peg

49. BILR M10 beta-glucuronidase
   BILR M10 + H2O => BILR 355 + D-glucuronate + H+  (cytosol)
   Genes: 1165952.3.3723_56.peg

50. BILR M12 beta-glucuronidase
   BILR M12 + H2O => BILR M7 + D-glucuronate + H+  (cytosol)
   Genes: 1165952.3.3723_56.peg

51. BILR M15 beta-glucuronidase
   BILR M15 + H2O => BILR M14 + D-glucuronate + H+  (cytosol)
   Genes: 1165952.3.3723_56.peg

52. BILR M16 beta-glucuronidase
   BILR M16 + H2O => BILR 355 + D-glucuronate + H+  (cytosol)
   Genes: 1165952.3.3723_56.peg

53. Bosentan Glucuronide beta-glucuronidase
   Bosentan Glucuronide + H2O => Bosentan + D-glucuronate + H+  (cytosol)
   Genes: 1165952.3.3723_56.peg

54. Benzoic Acid Glucuronide beta-glucuronidase
   Benzoic Acid Glucuronide + H2O => benzoate + D-glucuronate + H+  (cytosol)
   Genes: 1165952.3.3723_56.peg

55. Chloramphenicol Microbiota nitroreduction, periplasmatic
   Chloramphenicol [periplasm] + H+ [cytosol] + NADPH [cytosol] <=> H2O [cytosol] + NADP+ [cytosol] + Nitrosochloramphenicol [periplasm]

56. S-carboxy ibuprofen beta-glucuronidase
   S-carboxy ibuprofen glucuronide + H2O => S-carboxy ibuprofen + D-glucuronate + H+  (cytosol)
   Genes: 1165952.3.3723_56.peg

57. Carbamazepine Glucuronide beta-glucuronidase
   Carbamazepine Glucuronide + H2O => Carbamazepine + D-glucuronate  (cytosol)
   Genes: 1165952.3.3723_56.peg

58. Cytochrome Cbb3 oxidase (Ubiquinol), periplasmatic
   4 H+ [cytosol] + 0.5 O2 [cytosol] + Ubiquinol-8 [cytosol] => H2O [cytosol] + 4 H+ [periplasm] + Ubiquinone-8 [cytosol]

59. CD6168 Glucuronide beta-glucuronidase
   CD6168 Glucuronide + H2O => CD6168 + D-glucuronate + 2 H+  (cytosol)
   Genes: 1165952.3.3723_56.peg

60. Chloramphenicol 3-Glucuronide beta-glucuronidase
   Chloramphenicol 3-Glucuronide + H2O => Chloramphenicol + D-glucuronate  (cytosol)
   Genes: 1165952.3.3723_56.peg

61. Carboxycelecoxib Glucuronide beta-glucuronidase
   Carboxycelecoxib Glucuronide + H2O => Carboxycelecoxib + D-glucuronate + H+  (cytosol)
   Genes: 1165952.3.3723_56.peg

62. Celecoxib Glucuronide beta-glucuronidase
   Celecoxib Glucuronide + H2O => Celecoxib + D-glucuronate  (cytosol)
   Genes: 1165952.3.3723_56.peg

63. Clopidogrel Acyl-Beta-D-Glucuronide beta-glucuronidase
   Clopidogrel Acyl-Beta-D-Glucuronide + H2O => Clopidogrel Carboxylic Acid + D-glucuronate  (cytosol)
   Genes: 1165952.3.3723_56.peg

64. cerivastatin-M1-glucuronide beta-glucuronidase
   cerivastatin-M1-glucuronide + H2O => cerivastatin-M1 + D-glucuronate  (cytosol)
   Genes: 1165952.3.3723_56.peg

65. cerivastatin-M23-glucuronide beta-glucuronidase
   cerivastatin-M23-glucuronide + H2O => cerivastatin-M23 + D-glucuronate  (cytosol)
   Genes: 1165952.3.3723_56.peg

66. Clonazepam Microbiota nitroreduction, periplasmatic
   Clonazepam [periplasm] + 3 H+ [cytosol] + 3 NADPH [cytosol] <=> 7-Aminoclonazepam [periplasm] + 2 H2O [cytosol] + 3 NADP+ [cytosol]

67. Deaminated Amiodarone Glucuronide (M14) beta-glucuronidase
   Deaminated Amiodarone Glucuronide (M14) + H2O => Deaminated Amiodarone (M5) + D-glucuronate  (cytosol)
   Genes: 1165952.3.3723_56.peg

68. Diclofenac Acyl Glucuronide beta-glucuronidase
   Diclofenac Acyl Glucuronide + H2O => Diclofenac + D-glucuronate + H+  (cytosol)
   Genes: 1165952.3.3723_56.peg

69. Di-N-Desethylamiodarone Glucuronide Conjugate (DDEA_Glc) beta-glucuronidase
   Di-N-Desethylamiodarone Glucuronide Conjugate (DDEA_Glc) + H2O => Di-N-Desethylamiodarone (DDEA) + D-glucuronate  (cytosol)
   Genes: 1165952.3.3723_56.peg

70. Desmethylastemozole Glucuronide beta-glucuronidase
   Desmethylastemozole Glucuronide + H2O => Desmethylastemizole + D-glucuronate  (cytosol)
   Genes: 1165952.3.3723_56.peg

71. Digoxin 16-Glucuronide beta-glucuronidase
   Digoxin 16-Glucuronide + H2O => Digoxin + D-glucuronate + H+  (cytosol)
   Genes: 1165952.3.3723_56.peg

72. Deleobuvir Glucuronide beta-glucuronidase
   Deleobuvir Glucuronide + H2O => Deleobuvir + D-glucuronate + 2 H+  (cytosol)
   Genes: 1165952.3.3723_56.peg

73. Donepezil Metabolite M11 beta-glucuronidase
   Donepezil Metabolite M11 + H2O => 6-O-Desmethyldonepezil + D-glucuronate  (cytosol)
   Genes: 1165952.3.3723_56.peg

74. Donepezil Metabolite M12 beta-glucuronidase
   Donepezil Metabolite M12 + H2O => 5-O-Desmethyl Donepezil + D-glucuronate  (cytosol)
   Genes: 1165952.3.3723_56.peg

75. Donepezil Metabolite M13 beta-glucuronidase
   Donepezil Metabolite M13 + H2O => Donepezil Metabolite M9 + D-glucuronate  (cytosol)
   Genes: 1165952.3.3723_56.peg

76. Donepezil Metabolite M14 beta-glucuronidase
   Donepezil Metabolite M14 + H2O => Donepezil Metabolite M9 + D-glucuronate  (cytosol)
   Genes: 1165952.3.3723_56.peg

77. Etravarine Dihydroxylated Glucuronide beta-glucuronidase
   Etravarine Dihydroxylated Glucuronide + H2O => Etravarine Dihydroxylated (M4, M5, M6) + D-glucuronate + H+  (cytosol)
   Genes: 1165952.3.3723_56.peg

78. Dihydroxyvoriconazole Glucuronide beta-glucuronidase
   Dihydroxyvoriconazole Glucuronide + H2O => Dihydroxyvoriconazole + D-glucuronate + H+  (cytosol)
   Genes: 1165952.3.3723_56.peg

79. Dextrorphan O-Glucuronide beta-glucuronidase
   Dextrorphan O-Glucuronide + H2O => Dextrorphan + D-glucuronate + H+  (cytosol)
   Genes: 1165952.3.3723_56.peg

80. Efavirenz Glucuronide beta-glucuronidase
   Efavirenz Glucuronide + H2O => Efavirenz + D-glucuronate + H+  (cytosol)
   Genes: 1165952.3.3723_56.peg

81. Eltrombopag Glucuronide (M2) beta-glucuronidase
   Eltrombopag Glucuronide (M2) + H2O => Eltrombopag + D-glucuronate + H+  (cytosol)
   Genes: 1165952.3.3723_56.peg

82. Eltrombopag M4 (Glucuronide Conjugate) beta-glucuronidase
   Eltrombopag M4 (Glucuronide Conjugate) + H2O => D-glucuronate + H+ + Sb_Y (Intermediate Of M4)  (cytosol)
   Genes: 1165952.3.3723_56.peg

83. Estradiol-17-glucuronide beta-glucuronidase
   17beta-estradiol 3-glucosiduronic acid + H2O => Estradiol c + D-glucuronate + H+  (cytosol)
   Genes: 1165952.3.3723_56.peg

84. Estriol-16-glucuronide beta-glucuronidase
   16-Glucuronide-estriol + H2O => Estriol c + D-glucuronate + H+  (cytosol)
   Genes: 1165952.3.3723_56.peg

85. Estrone-3-glucuronide beta-glucuronidase
   estrone 3-glucosiduronic acid + H2O => Estrone cytosol + D-glucuronate + H+  (cytosol)
   Genes: 1165952.3.3723_56.peg

86. Ezetimibe Glucuronide beta-glucuronidase
   Ezetimibe Glucuronide + H2O => Ezetimibe + D-glucuronate  (cytosol)
   Genes: 1165952.3.3723_56.peg

87. Cytosine Deaminase (5-Fluorocytosine)
   5-Fluorocytosine + H2O + H+ => 5-Fluorouracil + Ammonium  (cytosol)
   Genes: 1165952.3.3988.peg

88. Cytosine Deaminase (5-Fluorocytosine), periplasmatic
   5-Fluorocytosine + H2O + H+ => 5-Fluorouracil + Ammonium  (periplasm)

89. fluvstatin-glucuronide beta-glucuronidase
   fluvstatin-glucuronide + H2O => fluvastatin + D-glucuronate  (cytosol)
   Genes: 1165952.3.3723_56.peg

90. des-isopropyl-dihydro-fluvastatin-tetranor-glucuronide beta-glucuronidase
   des-isopropyl-dihydro-fluvastatin-tetranor-glucuronide + H2O => des-isopropyl-dihydro-fluvastatin-tetranor + D-glucuronate  (cytosol)
   Genes: 1165952.3.3723_56.peg

91. Galantamine Glucuronide beta-glucuronidase
   Galantamine Glucuronide + H2O => D-glucuronate + Galantamine  (cytosol)
   Genes: 1165952.3.3723_56.peg

92. Gemfibrozil 1-O-Beta-Glucuronide beta-glucuronidase
   Gemfibrozil 1-O-Beta-Glucuronide + H2O => D-glucuronate + Gemfibrozil + H+  (cytosol)
   Genes: 1165952.3.3723_56.peg

93. M3 Glucuronide beta-glucuronidase
   M3 Glucuronide + H2O => D-glucuronate + Gemfibrozil M3 (Benzoic Acid Metabolite) + H+  (cytosol)
   Genes: 1165952.3.3723_56.peg

94. M2 Glucuronide beta-glucuronidase
   M2 Glucuronide + H2O => D-glucuronate + Gemfibrozil M2 (Benzyl Alcohol Metabolite) + H+  (cytosol)
   Genes: 1165952.3.3723_56.peg

95. M1 Glucuronide beta-glucuronidase
   M1 Glucuronide + H2O => D-glucuronate + Gemfibrozil M1 (4-Ring Hydroxylated Metabolite) + H+  (cytosol)
   Genes: 1165952.3.3723_56.peg

96. glucuronide-thiomethyl-acetaminophen conjugate beta-glucuronidase
   glucuronide-thiomethyl-acetaminophen conjugate + H2O => D-glucuronate + thiomethyl-conjugate-acetaminophen  (cytosol)
   Genes: 1165952.3.3723_56.peg

97. H+/K+ Gastric/Non-Gastric P-ATPase And ABC ATPase, periplasmatic, EC 3.6.3.10, 3.6.3.12
   ATP [cytosol] + H2O [cytosol] + potassium [periplasm] => ADP [cytosol] + H+ [periplasm] + potassium [cytosol] + phosphate [cytosol]

98. Hesperetin 3 7-Diglucuronide beta-glucuronidase
   H2O + Hesperetin 3,7-Diglucuronide => D-glucuronate + Hesperetin 7-O-Glucuronide (Aglycone Of Hesperidin)  (cytosol)
   Genes: 1165952.3.3723_56.peg

99. Hesperetin 7-O-Glucuronide (Aglycone Of Hesperidin) beta-glucuronidase
   H2O + Hesperetin 7-O-Glucuronide (Aglycone Of Hesperidin) => D-glucuronate + Hesperetin  (cytosol)
   Genes: 1165952.3.3723_56.peg

100. Hesperetin 3 7-Diglucuronide beta-glucuronidase
   H2O + Hesperetin 3,7-Diglucuronide => D-glucuronate + Hesperetin 3-O-Glucuronide (Aglycone Of Hesperidin)  (cytosol)
   Genes: 1165952.3.3723_56.peg

101. Hesperetin 3-O-Glucuronide (Aglycone Of Hesperidin) beta-glucuronidase
   H2O + Hesperetin 3-O-Glucuronide (Aglycone Of Hesperidin) => D-glucuronate + Hesperetin  (cytosol)
   Genes: 1165952.3.3723_56.peg

102. Hesperetin 3-O-Glucuronide 7-Sulfate beta-glucuronidase
   H2O + Hesperetin 3-O-Glucuronide 7-Sulfate => D-glucuronate + H+ + Hesperetin 7-O-Sulfate  (cytosol)
   Genes: 1165952.3.3723_56.peg

103. Hesperetin 7-O-Glucuronide 3-Sulfate beta-glucuronidase
   H2O + Hesperetin 7-O-Glucuronide 3-Sulfate => D-glucuronate + H+ + Hesperetin 3-O-Sulfate  (cytosol)
   Genes: 1165952.3.3723_56.peg

104. ibuprofen acyl glucuronide beta-glucuronidase
   H2O + ibuprofen acyl glucuronide => D-glucuronate + H+ + ibuprofen-S  (cytosol)
   Genes: 1165952.3.3723_56.peg

105. Indomethacin Glucuronide beta-glucuronidase
   H2O + Indomethacin Glucuronide => D-glucuronate + H+ + Indomethacin  (cytosol)
   Genes: 1165952.3.3723_56.peg

106. Indanyl Glucuronide M1 beta-glucuronidase
   H2O + Indanyl Glucuronide M1 => D-glucuronate + H+ + Indinavir  (cytosol)
   Genes: 1165952.3.3723_56.peg

107. Isosorbide 5-Mononitrate 2-Beta-D-Glucuronide beta-glucuronidase
   H2O + Isosorbide 5-Mononitrate 2-Beta-D-Glucuronide => D-glucuronate + Isosorbide 5-Mononitrate  (cytosol)
   Genes: 1165952.3.3723_56.peg

108. Ketoprofen Glucuronide beta-glucuronidase
   H2O + Ketoprofen Glucuronide => D-glucuronate + H+ + Ketoprofen (2-(3-Benzoylphenyl)Propionic Acid)  (cytosol)
   Genes: 1165952.3.3723_56.peg

109. Losartan-N1-glucuronide beta-glucuronidase
   H2O + Losartan-N1-glucuronide => D-glucuronate + H+ + Losartan  (cytosol)
   Genes: 1165952.3.3723_56.peg

110. Losartan-M4 (glucuronide derivative) beta-glucuronidase
   H2O + Losartan-M4 (glucuronide derivative) => D-glucuronate + H+ + Losartan-E3174/ losartan-M6  (cytosol)
   Genes: 1165952.3.3723_56.peg

111. Losartan-N2-glucuronide / Losartan-M7 beta-glucuronidase
   H2O + Losartan-N2-glucuronide / Losartan-M7 => D-glucuronate + H+ + Losartan  (cytosol)
   Genes: 1165952.3.3723_56.peg

112. Midazolam-glucuronide beta-glucuronidase
   H2O + Midazolam-Glucuronide => D-glucuronate + H+ + Midazolam  (cytosol)
   Genes: 1165952.3.3723_56.peg

113. Midazolam Glucuronide beta-glucuronidase
   H2O + Midazolam Glucuronide => D-glucuronate + Midazolam  (cytosol)
   Genes: 1165952.3.3723_56.peg

114. Misonidazole Glucuronide beta-glucuronidase
   H2O + Misonidazole Glucuronide => D-glucuronate + Misonidazole  (cytosol)
   Genes: 1165952.3.3723_56.peg

115. Morphine 3-Glucuronide beta-glucuronidase
   H2O + Morphine 3-Glucuronide => D-glucuronate + H+ + Morphine  (cytosol)
   Genes: 1165952.3.3723_56.peg

116. Morphine 6-Glucuronide beta-glucuronidase
   H2O + Morphine 6-Glucuronide => D-glucuronate + H+ + Morphine  (cytosol)
   Genes: 1165952.3.3723_56.peg

117. Metronidazole Beta-D-Glucuronide beta-glucuronidase
   H2O + Metronidazole Beta-D-Glucuronide => D-glucuronate + Metronidazole  (cytosol)
   Genes: 1165952.3.3723_56.peg

118. Nisoldipine (M5) Glucuronide beta-glucuronidase
   H2O + Nisoldipine (M5) Glucuronide => D-glucuronate + H+ + Nisoldipine (M5)  (cytosol)
   Genes: 1165952.3.3723_56.peg

119. Norverapamil Glucuronide beta-glucuronidase
   H2O + H+ + Norverapamil Glucuronide => D-glucuronate + Norverapamil  (cytosol)
   Genes: 1165952.3.3723_56.peg

120. beta-glucuronidase reaction product export Norverapamil, periplasmatic
   Norverapamil [cytosol] => Norverapamil [periplasm]

121. Nitrazepam Microbiota nitroreduction, periplasmatic
   3 H+ [periplasm] + 3 NADPH [cytosol] + Nitrazepam, Benzalin, Neozepam [periplasm] <=> 7-Amino Nitrozepam [periplasm] + 2 H2O [periplasm] + 3 NADP+ [cytosol]

122. N-Hydroxylated Phenacetin Glucuronide beta-glucuronidase
   N-Hydroxylated Phenacetin Glucuronide + H2O => N-Hydroxylated Phenacetin + D-glucuronate  (cytosol)
   Genes: 1165952.3.3723_56.peg

123. O-Desmethylepigalantamine Glucuronide beta-glucuronidase
   H2O + O-Desmethylepigalantamine Glucuronide => D-glucuronate + O-Desmethylepigalantamine  (cytosol)
   Genes: 1165952.3.3723_56.peg

124. O-Desmethylgalantamine Glucuronide beta-glucuronidase
   H2O + O-Desmethylgalantamine Glucuronide => D-glucuronate + O-Desmethylgalantamine  (cytosol)
   Genes: 1165952.3.3723_56.peg

125. Etravarine Monohydroxylated Glucuronide (M7) beta-glucuronidase
   H2O + Etravarine Monohydroxylated Glucuronide (M7) => D-glucuronate + H+ + Etravarine Monohydroxylated (M1, M2, M3)  (cytosol)
   Genes: 1165952.3.3723_56.peg

126. Phenobarbital O-Glucuronide beta-glucuronidase
   H2O + Phenobarbital O-Glucuronide => D-glucuronate + P-Hydroxyphenobarbital  (cytosol)
   Genes: 1165952.3.3723_56.peg

127. 3-(3-Hydroxyphenyl)Propionate Glucuronide beta-glucuronidase
   H2O + 3-(3-Hydroxyphenyl)Propionate Glucuronide => D-glucuronate + p-hydroxyphenylpropionic acid  (cytosol)
   Genes: 1165952.3.3723_56.peg

128. Phenacetin Glucuronide beta-glucuronidase
   H2O + Phenacetin Glucuronide => N-Hydroxylated Phenacetin + D-glucuronate  (cytosol)
   Genes: 1165952.3.3723_56.peg

129. Probenecid Acyl Beta-D-Glucuronide beta-glucuronidase
   H2O + Probenecid Acyl Beta-D-Glucuronide => D-glucuronate + H+ + Probenecid  (cytosol)
   Genes: 1165952.3.3723_56.peg

130. Prontosil Glucuronide beta-glucuronidase
   H2O + Prontosil Glucuronide => D-glucuronate + Prontosil  (cytosol)
   Genes: 1165952.3.3723_56.peg

131. Propranolol Glucuronide beta-glucuronidase
   H2O + Propranolol Glucuronide => D-glucuronate + Propranolol  (cytosol)
   Genes: 1165952.3.3723_56.peg

132. Paroxetine Mii Glucuronide beta-glucuronidase
   H2O + Paroxetine Mii Glucuronide => D-glucuronate + H+ + Paroxetine Mii  (cytosol)
   Genes: 1165952.3.3723_56.peg

133. Paroxetine Mi Glucuronide beta-glucuronidase
   H2O + Paroxetine Mi Glucuronide => D-glucuronate + H+ + Paroxetine Mi  (cytosol)
   Genes: 1165952.3.3723_56.peg

134. pitavastatin-glucuronide beta-glucuronidase
   2 H2O + pitavastatin-glucuronide => 2 D-glucuronate + 2 H+ + pitavastatin  (cytosol)
   Genes: 1165952.3.3723_56.peg

135. pravastatin glucuronide beta-glucuronidase
   H2O + pravastatin glucuronide => D-glucuronate + pravastatin  (cytosol)
   Genes: 1165952.3.3723_56.peg

136. Lactam N-Glucuronide Of R406 beta-glucuronidase
   H2O + Lactam N-Glucuronide Of R406 => D-glucuronate + H+ + R406  (cytosol)
   Genes: 1165952.3.3723_56.peg

137. Glucuronide R529 beta-glucuronidase
   H2O + Glucuronide R529 => D-glucuronate + H+ + R529  (cytosol)
   Genes: 1165952.3.3723_56.peg

138. Regorafenib-glucuronide beta-glucuronidase
   H2O + regorafenib-N-ß-glucuronide => D-glucuronate + H+ + Regorafenib  (cytosol)
   Genes: 1165952.3.3723_56.peg

139. Repaglinide Acyl-Beta-D-Glucuronide beta-glucuronidase
   H2O + Repaglinide Acyl-Beta-D-Glucuronide => D-glucuronate + H+ + Repaglinide  (cytosol)
   Genes: 1165952.3.3723_56.peg

140. SKF 104557 Carbamyl Glucuronide beta-glucuronidase
   H2O + SKF 104557 Carbamyl Glucuronide => CO2 + D-glucuronate + H+ + SKF 104557 (N-Despropyl Ropinirole)  (cytosol)
   Genes: 1165952.3.3723_56.peg

141. SKF 96990 Glucuronide beta-glucuronidase
   H2O + SKF 96990 Glucuronide => D-glucuronate + SKF 96990  (cytosol)
   Genes: 1165952.3.3723_56.peg

142. SKF 89124 Glucuronide beta-glucuronidase
   H2O + SKF 89124 Glucuronide => D-glucuronate + Hydroxy Ropinirole  (cytosol)
   Genes: 1165952.3.3723_56.peg

143. rosuvastatin-glucuronide beta-glucuronidase
   2 H2O + rosuvastatin-glucuronide => 2 D-glucuronate + 2 H+ + rosuvastatin  (cytosol)
   Genes: 1165952.3.3723_56.peg

144. R-6-Hydroxywarfarin Glucuronate beta-glucuronidase
   R-6-Hydroxywarfarin Glucuronate + H2O => R-6-Hydroxywarfarin + D-glucuronate + 2 H+  (cytosol)
   Genes: 1165952.3.3723_56.peg

145. R-7-Hydroxy Warfarin Glucuronate beta-glucuronidase
   R-7-Hydroxy Warfarin Glucuronate + H2O => R-7-Hydroxywarfarin + D-glucuronate + 2 H+  (cytosol)
   Genes: 1165952.3.3723_56.peg

146. R-8-Hydroxywarfarin Glucuronate beta-glucuronidase
   R-8-Hydroxywarfarin Glucuronate + H2O => R-8-Hydroxywarfarin + D-glucuronate + 2 H+  (cytosol)
   Genes: 1165952.3.3723_56.peg

147. SCH 488128 beta-glucuronidase
   H2O + SCH 488128 => Ezetimibe + D-glucuronate  (cytosol)
   Genes: 1165952.3.3723_56.peg

148. SCH 57871 Glucuronide beta-glucuronidase
   H2O + SCH 57871 Glucuronide => D-glucuronate + SCH 57871  (cytosol)
   Genes: 1165952.3.3723_56.peg

149. Selenate reductase (2-demethylmenaquinone), periplasmatic
   2-Demethylmenaquinol 8 [cytosol] + selenate [periplasm] => 2-Demethylmenaquinone 8 [cytosol] + H2O [periplasm] + selenite [periplasm]

150. Selenate reductase (Menaquinol), periplasmatic
   Menaquinol 8 [cytosol] + selenate [periplasm] => H2O [periplasm] + Menaquinone 8 [cytosol] + selenite [periplasm]

151. Nw 1689 Acyl Glucuronide beta-glucuronidase
   H2O + Nw 1689 Acyl Glucuronide => D-glucuronate + H+ + Nw 1689 (N-Dealkylated Safinamide)  (cytosol)
   Genes: 1165952.3.3723_56.peg

152. Sulfathiazole Glucuronide beta-glucuronidase
   H2O + Sulfathiazole Glucuronide => D-glucuronate + Sulfathiazole  (cytosol)
   Genes: 1165952.3.3723_56.peg

153. simvastatin-acyl-glucuronide beta-glucuronidase
   H2O + simvastatin-acyl-glucuronide => D-glucuronate + H+ + simvastatin dihydroxy acid form  (cytosol)
   Genes: 1165952.3.3723_56.peg

154. 2-Sulfamoylacetylphenol Glucuronide beta-glucuronidase
   H2O + 2-Sulfamoylacetylphenol Glucuronide => D-glucuronate + H+ + 2-Sulfamoylacetylphenol  (cytosol)
   Genes: 1165952.3.3723_56.peg

155. SN38 glucuronide beta-glucuronidase
   H2O + SN38 glucuronide => D-glucuronate + H+ + SN-38  (cytosol)
   Genes: 1165952.3.3723_56.peg

156. Sulfinpyrazone Glucuronide beta-glucuronidase
   H2O + Sulfinpyrazone Glucuronide => D-glucuronate + Sulfinpyrazone  (cytosol)
   Genes: 1165952.3.3723_56.peg

157. Sulfinpyrazone Sulfone Glucuronide beta-glucuronidase
   H2O + Sulfinpyrazone Sulfone Glucuronide => D-glucuronate + Sulfinpyrazone Sulfone  (cytosol)
   Genes: 1165952.3.3723_56.peg

158. Sitagliptin M3 (Ether Glucuronide Conjugate Of A Hydroxylated Derivative) beta-glucuronidase
   H2O + Sitagliptin M3 (Ether Glucuronide Conjugate Of A Hydroxylated Derivative) => D-glucuronate + Sitagliptin  (cytosol)
   Genes: 1165952.3.3723_56.peg

159. Sitagliptin M4 (N-Carbomyl Glucuronide Conjugate) beta-glucuronidase
   H2O + H+ + Sitagliptin M4 (N-Carbomyl Glucuronide Conjugate) => CO2 + D-glucuronate + Sitagliptin  (cytosol)
   Genes: 1165952.3.3723_56.peg

160. S-4-Hydroxywarfarin Glucuronate beta-glucuronidase
   S-4-Hydroxywarfarin Glucuronate + H2O => S-4-Hydroxywarfarin + D-glucuronate + 2 H+  (cytosol)
   Genes: 1165952.3.3723_56.peg

161. S-6-Hydroxywarfarin Glucuronate beta-glucuronidase
   S-6-Hydroxywarfarin Glucuronate + H2O => S-6-Hydroxywarfarin + D-glucuronate + 2 H+  (cytosol)
   Genes: 1165952.3.3723_56.peg

162. N-(2-Methyl-3-Chlorophenyl)-Anthranilic Acid beta-glucuronidase
   H2O + N-(2-Methyl-3-Chlorophenyl)-Anthranilic Acid => D-glucuronate + H+ + Tolfenamic Acid  (cytosol)
   Genes: 1165952.3.3723_56.peg

163. Troglitazone Glucuronide beta-glucuronidase
   H2O + Troglitazone Glucuronide => D-glucuronate + Troglitazone  (cytosol)
   Genes: 1165952.3.3723_56.peg

164. NAD(P) transhydrogenase, periplasmatic, EC 1.6.1.1
   2 H+ [periplasm] + NADH [cytosol] + NADP+ [cytosol] => 2 H+ [cytosol] + NAD+ [cytosol] + NADPH [cytosol]

165. N-(2-Hydroxymethyl-3-Chlorophenyl)-Anthranilic Acid beta-glucuronidase
   H2O + N-(2-Hydroxymethyl-3-Chlorophenyl)-Anthranilic Acid => D-glucuronate + H+ + Tolfenamic Acid 2  (cytosol)
   Genes: 1165952.3.3723_56.peg

166. N-(2-Hydroxymethyl-3-Chloro-4-Hydroxyphenyl)-Anthranilic Acid beta-glucuronidase
   H2O + N-(2-Hydroxymethyl-3-Chloro-4-Hydroxyphenyl)-Anthranilic Acid => D-glucuronate + H+ + Tolfenamic Acid 2A  (cytosol)
   Genes: 1165952.3.3723_56.peg

167. N-(2-Formyl-3-Chlorophenyl) Anthranilic Acid beta-glucuronidase
   H2O + N-(2-Formyl-3-Chlorophenyl) Anthranilic Acid => D-glucuronate + H+ + Tolfenamic Acid 3  (cytosol)
   Genes: 1165952.3.3723_56.peg

168. Tolfenamic Acid M4A beta-glucuronidase
   H2O + Tolfenamic Acid M4A => D-glucuronate + H+ + Tolfenamic Acid 1A  (cytosol)
   Genes: 1165952.3.3723_56.peg

169. N-(2-Methyl-3- Chloro-4-Hydroxyphenyl)-Anthranilic Acid beta-glucuronidase
   H2O + N-(2-Methyl-3- Chloro-4-Hydroxyphenyl)-Anthranilic Acid => D-glucuronate + H+ + Tolfenamic Acid 1A  (cytosol)
   Genes: 1165952.3.3723_56.peg

170. Tolfenamic Acid M5A beta-glucuronidase
   H2O + Tolfenamic Acid M5A => D-glucuronate + Tolfenamic Acid 1B  (cytosol)
   Genes: 1165952.3.3723_56.peg

171. Tolfenamic Acid M5B beta-glucuronidase
   H2O + Tolfenamic Acid M5B => D-glucuronate + N-(2-Methyl-3-Chloro-5-Hydroxyphenyl)-Anthranilic Acid  (cytosol)
   Genes: 1165952.3.3723_56.peg

172. N-(2-Methyl-3-Chloro-5-Hydroxyphenyl)-Anthranilic Acid beta-glucuronidase
   H2O + N-(2-Methyl-3-Chloro-5-Hydroxyphenyl)-Anthranilic Acid => D-glucuronate + H+ + Tolfenamic Acid 1B  (cytosol)
   Genes: 1165952.3.3723_56.peg

173. N-(2-Carboxy-3-Chlorophenyl)-Anthranilic Acid beta-glucuronidase
   H2O + N-(2-Carboxy-3-Chlorophenyl)-Anthranilic Acid => D-glucuronate + H+ + Tolfenamic Acid 4  (cytosol)
   Genes: 1165952.3.3723_56.peg

174. N-(2-Methyl-3-Chloro-4-Metoxyphenyl)-Anthranilic Acid beta-glucuronidase
   H2O + N-(2-Methyl-3-Chloro-4-Metoxyphenyl)-Anthranilic Acid => D-glucuronate + H+ + Tolfenamic Acid 1X  (cytosol)
   Genes: 1165952.3.3723_56.peg

175. Telmisartan Glucuronide beta-glucuronidase
   H2O + Telmisartan Glucuronide => D-glucuronate + H+ + Telmisartan  (cytosol)
   Genes: 1165952.3.3723_56.peg

176. Tolcapone N-Acetyl Amino Glucuronide beta-glucuronidase
   H2O + Tolcapone N-Acetyl Amino Glucuronide => D-glucuronate + Tolcapone N-Acetyl Amino Metabolite  (cytosol)
   Genes: 1165952.3.3723_56.peg

177. Tolcapone Amine Glucuronide beta-glucuronidase
   H2O + Tolcapone Amine Glucuronide => D-glucuronate + Tolcapone Amine Derivative  (cytosol)
   Genes: 1165952.3.3723_56.peg

178. Tolcapone 3-Beta-D-Glucuronide beta-glucuronidase
   H2O + Tolcapone 3-Beta-D-Glucuronide => D-glucuronate + Tolcapone  (cytosol)
   Genes: 1165952.3.3723_56.peg

179. Tempol 1-O-Glucuronide And 4-O-Glucoside beta-glucuronidase
   H2O + Tempol 1-O-Glucuronide And 4-O-Glucoside => D-glucuronate + H+ + Tempol 4-O-Glucoside  (cytosol)
   Genes: 1165952.3.3723_56.peg

180. Tempol 4-O-Glucuronide beta-glucuronidase
   H2O + Tempol 4-O-Glucuronide => D-glucuronate + H+ + Tempol Hydroxylamine  (cytosol)
   Genes: 1165952.3.3723_56.peg

181. thiomethyl-sulphoxide-acetaminophen-glucuronide beta-glucuronidase
   H2O + thiomethyl-sulphoxide-acetaminophen-glucuronide => D-glucuronate + thiomethyl-sulphoxide-conjugate-acetaminophen  (cytosol)
   Genes: 1165952.3.3723_56.peg

182. Eltrombopag M3 (Glucuronide Conjugate) beta-glucuronidase
   2 S-Adenosyl-L-homocysteine + Eltrombopag M3 (Glucuronide Conjugate) + 4 H+ + 2 NADH => 2 S-Adenosyl-L-methionine + D-glucuronate + 2 NAD+ + Sb-611855 (Intermediate Of M3)  (cytosol)
   Genes: 1165952.3.3723_56.peg

183. glucuronide-conjugate of 3-methoxy-acetaminophen beta-glucuronidase
   S-Adenosyl-L-methionine + glucuronide-conjugate of 3-methoxy-acetaminophen + H2O => 3-methoxy-acetaminophen + S-Adenosyl-L-homocysteine + D-glucuronate + H+  (cytosol)
   Genes: 1165952.3.3723_56.peg

Genes: 1165952.3.3723_56.peg, 1165952.3.2431_36.peg, 1165952.3.3988.peg